SRR22360819_bin.13 (ParkinsonLab/Chicken_microbiome): melibiose degradation
Organism: an organism or community that the file does not name
30 reactions and 1 gene.

1. Galactosylglycerol galactohydrolase (rxn00819_c0), EC 3.2.1.22
   H2O + Galactosylglycerol → Glycerol + Galactose  (cytosol)
   Genes: k141_110199_8849_10585
   KEGG R01104; MetaNetX MNXR100115

2. 3-O-alpha-D-Galactosyl-1D-myo-inositol galactohydrolase (rxn00890_c0), EC 3.2.1.22
   H2O + Galactinol → Galactose + L-Inositol  (cytosol)
   Genes: k141_110199_8849_10585
   KEGG R01194, R06093; MetaNetX MNXR99984

3. Epimelibiose galactohydrolase (rxn00977_c0), EC 3.2.1.22
   H2O + Epimelibiose → Galactose + D-Mannose  (cytosol)
   Genes: k141_110199_8849_10585
   KEGG R01329, R06142; MetaNetX MNXR97918

4. Melibiitol galactohydrolase (rxn02093_c0), EC 3.2.1.22
   H2O + Melibiitol → Galactose + Sorbitol  (cytosol)
   Genes: k141_110199_8849_10585
   KEGG R02926; MetaNetX MNXR101463

5. a-galactosidase (stachyose) (rxn02596_c0), EC 3.2.1.22
   H2O + Stachyose → Galactose + Melitose  (cytosol)
   Genes: k141_110199_8849_10585
   KEGG R03634, R06152; MetaNetX MNXR100010

6. Raffinose galactohydrolase (rxn00818_c0), EC 3.2.1.22
   H2O + Melitose → Sucrose + Galactose  (cytosol)
   Genes: k141_110199_8849_10585
   KEGG R01103, R06070; MetaNetX MNXR103419

7. Raffinose galactohydrolase (rxn15140_c0), EC 3.2.1.22
   H2O + Melitose → Sucrose + beta D-Galactose  (cytosol)
   Genes: k141_110199_8849_10585

8. Raffinose galactohydrolase (rxn15141_c0), EC 3.2.1.22
   H2O + Melitose → Sucrose + alpha-D-Galactose  (cytosol)
   Genes: k141_110199_8849_10585

9. alpha-galactosidase, putative / melibiase, putative / alpha-D-galactoside galactohydrolase, putative (rxn02822_c0), EC 3.2.1.22
   H2O + Digalactosylceramide ⇌ Galactose + Cerebroside  (cytosol)
   Genes: k141_110199_8849_10585

10. alpha-galactosidase, putative / melibiase, putative / alpha-D-galactoside galactohydrolase, putative (rxn06701_c0), EC 3.2.1.22
   H2O + DGDG ⇌ Galactose + MGDG  (cytosol)
   Genes: k141_110199_8849_10585

11. rxn03838 (rxn03838_c0), EC 3.2.1.22
   H2O + Manninotriose → Melibiose + Galactose  (cytosol)
   Genes: k141_110199_8849_10585
   KEGG R05549, R06096; MetaNetX MNXR101747

12. melibiose galactohydrolase (rxn00817_c0), EC 3.2.1.22
   H2O + Melibiose → D-Glucose + Galactose  (cytosol)
   Genes: k141_110199_8849_10585
   KEGG R01101, R06091; MetaNetX MNXR97317

13. alpha-D-galactosidase (rxn15138_c0), EC 3.2.1.22
   H2O + Melibiose → alpha-D-Galactose + beta-D-Glucose  (cytosol)
   Genes: k141_110199_8849_10585

14. melibiose galactohydrolase (rxn15139_c0), EC 3.2.1.22
   H2O + Melibiose → ALPHA-D-GLUCOSE + alpha-D-Galactose  (cytosol)
   Genes: k141_110199_8849_10585

15. Digalactosylceramide galactohydrolase (rxn11587_c0), EC 3.2.1.22
   H2O + Digalactosylceramide → Galactose + Cerebroside  (cytosol)
   Genes: k141_110199_8849_10585

16. Digalactosyl-diacylglycerol galactohydrolase (rxn11609_c0), EC 3.2.1.22
   H2O + DGDG → Galactose + MGDG  (cytosol)
   Genes: k141_110199_8849_10585
   KEGG R04470; MetaNetX MNXR108908

17. Galactosylglycerol galactohydrolase (rxn15142_c0), EC 3.2.1.22
   H2O + Galactosylglycerol → Glycerol + beta D-Galactose  (cytosol)
   Genes: k141_110199_8849_10585

18. Galactosylglycerol galactohydrolase (rxn15143_c0), EC 3.2.1.22
   H2O + Galactosylglycerol → Glycerol + alpha-D-Galactose  (cytosol)
   Genes: k141_110199_8849_10585

19. 1-alpha-D-Galactosyl-myo-inositol galactohydrolase (rxn15152_c0), EC 3.2.1.22
   H2O + Galactinol → L-Inositol + beta D-Galactose  (cytosol)
   Genes: k141_110199_8849_10585

20. 1-alpha-D-Galactosyl-myo-inositol galactohydrolase (rxn15153_c0), EC 3.2.1.22
   H2O + Galactinol → L-Inositol + alpha-D-Galactose  (cytosol)
   Genes: k141_110199_8849_10585

21. Epimelibiose galactohydrolase (rxn15179_c0), EC 3.2.1.22
   H2O + Epimelibiose → alpha-D-Galactose + ALPHA-D-MANNOSE  (cytosol)
   Genes: k141_110199_8849_10585

22. Melibiitol galactohydrolase (rxn15379_c0), EC 3.2.1.22
   H2O + Melibiitol → Sorbitol + beta D-Galactose  (cytosol)
   Genes: k141_110199_8849_10585

23. Melibiitol galactohydrolase (rxn15380_c0), EC 3.2.1.22
   H2O + Melibiitol → Sorbitol + alpha-D-Galactose  (cytosol)
   Genes: k141_110199_8849_10585

24. R03634 (rxn15417_c0), EC 3.2.1.22
   H2O + Stachyose → Melitose + beta D-Galactose  (cytosol)
   Genes: k141_110199_8849_10585

25. R03634 (rxn15418_c0), EC 3.2.1.22
   H2O + Stachyose → Melitose + alpha-D-Galactose  (cytosol)
   Genes: k141_110199_8849_10585

26. Digalactosylceramide galactohydrolase (rxn15444_c0), EC 3.2.1.22
   H2O + Digalactosylceramide → Cerebroside + beta D-Galactose  (cytosol)
   Genes: k141_110199_8849_10585

27. Digalactosylceramide galactohydrolase (rxn15445_c0), EC 3.2.1.22
   H2O + Digalactosylceramide → Cerebroside + alpha-D-Galactose  (cytosol)
   Genes: k141_110199_8849_10585

28. Digalactosyl-diacylglycerol galactohydrolase (rxn15468_c0), EC 3.2.1.22
   H2O + 2,3-Di-O-acyl-1-O-(6-O-alpha-D-galactosyl-beta-D-galactosyl)-D- glycerol → MGDG + beta D-Galactose  (cytosol)
   Genes: k141_110199_8849_10585

29. Digalactosyl-diacylglycerol galactohydrolase (rxn15469_c0), EC 3.2.1.22
   H2O + 2,3-Di-O-acyl-1-O-(6-O-alpha-D-galactosyl-beta-D-galactosyl)-D- glycerol → MGDG + alpha-D-Galactose  (cytosol)
   Genes: k141_110199_8849_10585

30. R05549 (rxn15541_c0), EC 3.2.1.22
   H2O + Manninotriose → Melibiose + alpha-D-Galactose  (cytosol)
   Genes: k141_110199_8849_10585